BLOOD GROUP SYNTHESIS in an organism or community that the file does not name
Subsystem of R_reduced_model_CF_WT_P4_Bio143 (LewisLabUCSD/iCHO3K), a genome-scale metabolic model of an organism or community that the file does not name. It holds 48 reactions and 28 genes.

1. UDP-GlcNAc:betaGal beta-1,3-N-acetylglucosaminyltransferase 5 (B3GNT51g)
   udp-n-acetyl-d-glucosamine + galactosyl glucosyl ceramide → H+ + udp c9h11n2o12p2 + n-acetyl-beta-d-glucosaminyl-(1->3)-beta-d-galactosyl-(1->4)-beta-d-glucosylceramide  (Golgi apparatus)
   Genes: B3gnt5

2. Beta galactosyltransferase (B3GALTg)
   udpgalactose + n-acetyl-beta-d-glucosaminyl-(1->3)-beta-d-galactosyl-(1->4)-beta-d-glucosylceramide → H+ + udp c9h11n2o12p2 + lc4cer  (Golgi apparatus)
   Genes: B3galt1 or B3galt2

3. Galactoside 2-alpha-L-fucosyltransferase 1 (FUT12g), EC 2.4.1.69
   lc4cer + gdp-l-fucose → type ih glycolipid + H+ + gdp c10h12n5o11p2  (Golgi apparatus)
   Genes: Fut1 or Fut2 or Fut10 or Fut11

4. ABO blood group (transferase A, alpha 1-3-N-acetylgalactosaminyltransferase; transferase B, alpha 1-3-galactosyltransferase) (ABO1g)
   type ih glycolipid + udp-n-acetyl-d-galactosamine → type ia glycolipid + H+ + udp c9h11n2o12p2  (Golgi apparatus)
   Genes: Abo

5. fucosyltransferase 3 (galactoside 3(4)-L-fucosyltransferase, Lewis blood group included) 1 (FUT33g)
   type ia glycolipid + gdp-l-fucose → H+ + gdp c10h12n5o11p2 + (gal)2 (galnac)1 (glc)1 (glcnac)1 (lfuc)2 (cer)1  (Golgi apparatus)
   Genes: Fut

6. ABO blood group (transferase A, alpha 1-3-N-acetylgalactosaminyltransferase; transferase B, alpha 1-3-galactosyltransferase) (ABO2g)
   type ih glycolipid + udpgalactose → H+ + udp c9h11n2o12p2 + type ib glycolipid  (Golgi apparatus)
   Genes: Abo

7. fucosyltransferase 3 (galactoside 3(4)-L-fucosyltransferase, Lewis blood group included) 1 (FUT35g)
   type ib glycolipid + gdp-l-fucose → H+ + gdp c10h12n5o11p2 + (gal)3 (glc)1 (glcnac)1 (lfuc)2 (cer)1  (Golgi apparatus)
   Genes: Fut

8. fucosyltransferase 3 (galactoside 3(4)-L-fucosyltransferase, Lewis blood group included) 1 (FUT34g)
   type ih glycolipid + gdp-l-fucose → H+ + gdp c10h12n5o11p2 + leb glycolipid  (Golgi apparatus)
   Genes: Fut

9. 3-Galactosyl-N-Acetylglucosaminide 4-Alpha-L-Fucosyltransferase (HMR_8271)
   type ih glycolipid + gdp-l-fucose → gdp c10h12n5o11p2 + lea glycolipid  (Golgi apparatus)
   Genes: Fut6a or Fut6b

10. fucosyltransferase 3 (galactoside 3(4)-L-fucosyltransferase, Lewis blood group included) 1 (FUT31g)
   lc4cer + gdp-l-fucose → H+ + gdp c10h12n5o11p2 + lea glycolipid  (Golgi apparatus)
   Genes: Fut

11. ST3 beta-galactoside alpha-2,3-sialyltransferase 3 (ST3GAL31g)
   lc4cer + cmp-n-acetylneuraminate → H+ + (gal)3 (glc)1 (glcnac)1 (cer)1 + cmp c9h12n3o8p  (Golgi apparatus)
   Genes: St3gal3

12. fucosyltransferase 3 (galactoside 3(4)-L-fucosyltransferase, Lewis blood group included) 1 (FUT32g)
   gdp-l-fucose + (gal)3 (glc)1 (glcnac)1 (cer)1 → H+ + gdp c10h12n5o11p2 + iv3-a-neu5ac,iii4-a-fuc-lc4cer  (Golgi apparatus)
   Genes: Fut

13. UDP-GlcNAc:betaGal beta-1,3-N-acetylglucosaminyltransferase 3, Golgi apparatus (B3GNT310g)
   udpgalactose + n-acetyl-beta-d-glucosaminyl-(1->3)-beta-d-galactosyl-(1->4)-beta-d-glucosylceramide → H+ + udp c9h11n2o12p2 + lactoneotetraosylceramide  (Golgi apparatus)
   Genes: B4galt1 or B4galt2 or B4galt3 or B4galt4 or B3gnt3

14. UDP-GlcNAc:betaGal beta-1,3-N-acetylglucosaminyltransferase 1 (B3GNT11g)
   lactoneotetraosylceramide + udp-n-acetyl-d-glucosamine → H+ + udp c9h11n2o12p2 + nlc5cer  (Golgi apparatus)
   Genes: B3gnt2 or B3gnt4 or B3gnt3

15. UDP-GlcNAc:betaGal beta-1,3-N-acetylglucosaminyltransferase 3, Golgi apparatus (B3GNT312g)
   udpgalactose + nlc5cer → H+ + udp c9h11n2o12p2 + nLc6Cer  (Golgi apparatus)
   Genes: B4galt1 or B4galt3 or B4galt4 or B3gnt3

16. UDP-GlcNAc:betaGal beta-1,3-N-acetylglucosaminyltransferase 1 (B3GNT12g)
   udp-n-acetyl-d-glucosamine + nLc6Cer → H+ + udp c9h11n2o12p2 + nlc7cer  (Golgi apparatus)
   Genes: B3gnt2

17. UDP-GlcNAc:betaGal beta-1,3-N-acetylglucosaminyltransferase 3, Golgi apparatus (B3GNT315g)
   udpgalactose + nlc7cer → H+ + udp c9h11n2o12p2 + (Gal)4 (Glc)1 (GlcNAc)3 (Cer)1  (Golgi apparatus)
   Genes: B3galt1 or B3galt2 or B3galt5 or B3gnt3

18. Alpha-(1,3)-fucosyltransferase (FUT99g)
   (Gal)4 (Glc)1 (GlcNAc)3 (Cer)1 + gdp-l-fucose → H+ + gdp c10h12n5o11p2 + (gal)4 (glc)1 (glcnac)3 (lfuc)1 (cer)1  (Golgi apparatus)
   Genes: Fut9

19. Alpha-(1,3)-fucosyltransferase (FUT910g)
   gdp-l-fucose + (gal)4 (glc)1 (glcnac)3 (lfuc)1 (cer)1 → H+ + gdp c10h12n5o11p2 + (gal)4 (glc)1 (glcnac)3 (lfuc)2 (cer)1 (13-14)  (Golgi apparatus)
   Genes: Fut9

20. Alpha-(1,3)-fucosyltransferase (FUT911g)
   gdp-l-fucose + (gal)4 (glc)1 (glcnac)3 (lfuc)2 (cer)1 (13-14) → H+ + gdp c10h12n5o11p2 + (gal)4 (glc)1 (glcnac)3 (lfuc)3 (cer)1 (13 - 14)  (Golgi apparatus)
   Genes: Fut9

21. Galactoside 2-alpha-L-fucosyltransferase 1 (FUT16g)
   nLc6Cer + gdp-l-fucose → H+ + vi2fuc-nlc6 + gdp c10h12n5o11p2  (Golgi apparatus)
   Genes: Fut1 or Fut2 or Fut10 or Fut11

22. ABO blood group (transferase A, alpha 1-3-N-acetylgalactosaminyltransferase; transferase B, alpha 1-3-galactosyltransferase) (ABO6g)
   udp-n-acetyl-d-galactosamine + vi2fuc-nlc6 → H+ + udp c9h11n2o12p2 + (gal)3 (galnac)1 (glc)1 (glcnac)2 (lfuc)1 (cer)1  (Golgi apparatus)
   Genes: Abo

23. UDP-GlcNAc:betaGal beta-1,3-N-acetylglucosaminyltransferase 3, Golgi apparatus (B3GNT313g)
   udpgalactose + (gal)3 (galnac)1 (glc)1 (glcnac)2 (lfuc)1 (cer)1 → H+ + udp c9h11n2o12p2 + (gal)4 (galnac)1 (glc)1 (glcnac)2 (lfuc)1 (cer)1 (14)  (Golgi apparatus)
   Genes: B3galt4 or B3gnt3

24. Galactoside 2-alpha-L-fucosyltransferase 1 (FUT17g)
   (gal)4 (galnac)1 (glc)1 (glcnac)2 (lfuc)1 (cer)1 (14) + gdp-l-fucose → H+ + (gal)4 (galnac)1 (glc)1 (glcnac)2 (lfuc)2 (cer)1 + gdp c10h12n5o11p2  (Golgi apparatus)
   Genes: Fut1 or Fut2 or Fut10 or Fut11

25. ABO blood group (transferase A, alpha 1-3-N-acetylgalactosaminyltransferase; transferase B, alpha 1-3-galactosyltransferase) (ABO7g)
   udp-n-acetyl-d-galactosamine + (gal)4 (galnac)1 (glc)1 (glcnac)2 (lfuc)2 (cer)1 → H+ + udp c9h11n2o12p2 + type iiiab  (Golgi apparatus)
   Genes: Abo

26. ABO blood group (transferase A, alpha 1-3-N-acetylgalactosaminyltransferase; transferase B, alpha 1-3-galactosyltransferase) (ABO8g)
   udpgalactose + vi2fuc-nlc6 → H+ + udp c9h11n2o12p2 + (gal)4 (glc)1 (glcnac)2 (lfuc)1 (cer)1 (14)  (Golgi apparatus)
   Genes: Abo

27. Alpha-(1,3)-fucosyltransferase (FUT94g)
   vi2fuc-nlc6 + gdp-l-fucose → H+ + gdp c10h12n5o11p2 + (gal)3 (glc)1 (glcnac)2 (lfuc)2 (cer)1 (14)  (Golgi apparatus)
   Genes: Fut9

28. Alpha-(1,3)-fucosyltransferase (FUT95g)
   gdp-l-fucose + (gal)3 (glc)1 (glcnac)2 (lfuc)2 (cer)1 (14) → H+ + gdp c10h12n5o11p2 + (gal)3 (glc)1 (glcnac)2 (lfuc)3 (cer)1 (14)  (Golgi apparatus)
   Genes: Fut9

29. Alpha-(1,3)-fucosyltransferase (FUT96g)
   nLc6Cer + gdp-l-fucose → H+ + gdp c10h12n5o11p2 + v3fuc-nlc6cer  (Golgi apparatus)
   Genes: Fut9

30. Alpha-(1,3)-fucosyltransferase (FUT97g)
   gdp-l-fucose + v3fuc-nlc6cer → H+ + gdp c10h12n5o11p2 + v3fuc,iii3fuc-nlc6cer  (Golgi apparatus)
   Genes: Fut9

31. Alpha-(1,3)-fucosyltransferase (FUT98g)
   nLc6Cer + gdp-l-fucose → H+ + gdp c10h12n5o11p2 + iii3fuc-nlc6cer  (Golgi apparatus)
   Genes: Fut9

32. N-acetyllactosaminide beta-1,6-N-acetylglucosaminyl-transferase (GCNTg)
   udp-n-acetyl-d-glucosamine + nLc6Cer → H+ + udp c9h11n2o12p2 + (gal)3 (glc)1 (glcnac)3 (cer)1 (14)  (Golgi apparatus)
   Genes: LOC100763488 or LOC100760161 or LOC100764057

33. UDP-GlcNAc:betaGal beta-1,3-N-acetylglucosaminyltransferase 3, Golgi apparatus (B3GNT314g)
   udpgalactose + (gal)3 (glc)1 (glcnac)3 (cer)1 (14) → H+ + udp c9h11n2o12p2 + i-antigen  (Golgi apparatus)
   Genes: B3galt1 or B3galt2 or B3galt5 or B3gnt3

34. Galactoside 2-alpha-L-fucosyltransferase 1 (FUT18g)
   i-antigen + 2 gdp-l-fucose → 2 H+ + (gal)4 (glc)1 (glcnac)3 (lfuc)2 (cer)1 (14) + 2 gdp c10h12n5o11p2  (Golgi apparatus)
   Genes: Fut1 or Fut2 or Fut10 or Fut11

35. ABO blood group (transferase A, alpha 1-3-N-acetylgalactosaminyltransferase; transferase B, alpha 1-3-galactosyltransferase) (ABO9g)
   2 udpgalactose + (gal)4 (glc)1 (glcnac)3 (lfuc)2 (cer)1 (14) → 2 H+ + 2 udp c9h11n2o12p2 + (gal)6 (glc)1 (glcnac)3 (lfuc)2 (cer)1  (Golgi apparatus)
   Genes: Abo

36. Type 2 lactosamine alpha-2,3-sialyltransferase (ST3GAL62g)
   nLc6Cer + cmp-n-acetylneuraminate → H+ + cmp c9h12n3o8p + vi3neuac-nlc6cer  (Golgi apparatus)
   Genes: St3gal6

37. Galactoside 2-alpha-L-fucosyltransferase 1 (FUT14g)
   lactoneotetraosylceramide + gdp-l-fucose → H+ + type iih glycolipid + gdp c10h12n5o11p2  (Golgi apparatus)
   Genes: Fut1 or Fut2 or Fut10 or Fut11

38. ABO blood group (transferase A, alpha 1-3-N-acetylgalactosaminyltransferase; transferase B, alpha 1-3-galactosyltransferase) (ABO3g)
   udpgalactose + type iih glycolipid → H+ + udp c9h11n2o12p2 + (gal)3 (glc)1 (glcnac)1 (lfuc)1 (cer)1 (12-14)  (Golgi apparatus)
   Genes: Abo

39. ABO blood group (transferase A, alpha 1-3-N-acetylgalactosaminyltransferase; transferase B, alpha 1-3-galactosyltransferase) (ABO4g)
   udp-n-acetyl-d-galactosamine + type iih glycolipid → H+ + udp c9h11n2o12p2 + (gal)2 (galnac)1 (glc)1 (glcnac)1 (lfuc)1 (cer)1  (Golgi apparatus)
   Genes: Abo

40. UDP-GlcNAc:betaGal beta-1,3-N-acetylglucosaminyltransferase 3, Golgi apparatus (B3GNT311g)
   udpgalactose + (gal)2 (galnac)1 (glc)1 (glcnac)1 (lfuc)1 (cer)1 → H+ + udp c9h11n2o12p2 + (gal)3 (galnac)1 (glc)1 (glcnac)1 (lfuc)1 (cer)1  (Golgi apparatus)
   Genes: B3galt4 or B3gnt3

41. Galactoside 2-alpha-L-fucosyltransferase 1 (FUT15g)
   (gal)3 (galnac)1 (glc)1 (glcnac)1 (lfuc)1 (cer)1 + gdp-l-fucose → H+ + type iiih glycolipid + gdp c10h12n5o11p2  (Golgi apparatus)
   Genes: Fut1 or Fut2 or Fut10 or Fut11

42. ABO blood group (transferase A, alpha 1-3-N-acetylgalactosaminyltransferase; transferase B, alpha 1-3-galactosyltransferase) (ABO5g)
   udp-n-acetyl-d-galactosamine + type iiih glycolipid → H+ + udp c9h11n2o12p2 + type iiia glycolipid  (Golgi apparatus)
   Genes: Abo

43. Alpha-(1,3)-fucosyltransferase (FUT93g)
   type iih glycolipid + gdp-l-fucose → H+ + gdp c10h12n5o11p2 + ley glycolipid  (Golgi apparatus)
   Genes: Fut9

44. HMR 8287 (HMR_8287)
   type iih glycolipid + gdp-l-fucose → gdp c10h12n5o11p2 + lea glycolipid  (Golgi apparatus)
   Genes: Fut9

45. Alpha-(1,3)-fucosyltransferase (FUT91g)
   lactoneotetraosylceramide + gdp-l-fucose → H+ + gdp c10h12n5o11p2 + lacto-n-fucopentaosyl iii ceramide  (Golgi apparatus)
   Genes: Fut9

46. Type 2 lactosamine alpha-2,3-sialyltransferase (ST3GAL61g), EC 2.4.99.10
   lactoneotetraosylceramide + cmp-n-acetylneuraminate → H+ + alpha-n-acetylneuraminosyl-(2->3)-beta-d-galactosyl-(1->4)-n-acetyl-beta-d-glucosaminyl-(1->3)-beta-d-galactosyl-(1->4)-beta-d-glucosylceramide(1-) + cmp c9h12n3o8p  (Golgi apparatus)
   Genes: St3gal6 or St3gal3

47. Alpha-(1,3)-fucosyltransferase (FUT92g)
   gdp-l-fucose + alpha-n-acetylneuraminosyl-(2->3)-beta-d-galactosyl-(1->4)-n-acetyl-beta-d-glucosaminyl-(1->3)-beta-d-galactosyl-(1->4)-beta-d-glucosylceramide(1-) → H+ + gdp c10h12n5o11p2 + iv3-a-neuac,iii3-a-fuc-nlc4cer  (Golgi apparatus)
   Genes: Fut9

48. Alpha-2,8-sialyltransferase 8E (ST8SIA56g)
   alpha-n-acetylneuraminosyl-(2->3)-beta-d-galactosyl-(1->4)-n-acetyl-beta-d-glucosaminyl-(1->3)-beta-d-galactosyl-(1->4)-beta-d-glucosylceramide(1-) + cmp-n-acetylneuraminate → H+ + cmp c9h12n3o8p + 3',8'-ld1  (Golgi apparatus)
   Genes: St8sia5 or St8sia6

Genes: Abo, B3galt1, B3galt2, B3gnt2, B3gnt4, B3gnt3, B4galt1, B4galt2, B4galt3, B4galt4, B3galt4, B3galt5, B3gnt5, Fut1, Fut2, Fut10, Fut11, Fut, Fut9, LOC100763488, LOC100760161, LOC100764057, Fut6a, Fut6b, St3gal3, St3gal6, St8sia5, St8sia6